Lactobacillus versmoldensis DSM 14857 = KCTC 3814 (Tjmoutinho/Lactobacillus): Phosphonate and phosphinate metabolism
Organism: Companilactobacillus versmoldensis DSM 14857 = KCTC 3814
3 reactions and 3 genes.
The model file names no subsystems; reactions are grouped by the subsystem or pathway that their identifiers have in BiGG, VMH, KEGG or MetaCyc, so a group may be only a fragment of its pathway.

- CTP + Ciliatine <=> PPi + H+ + CMPciliatine in the cytosol. CTP:ethanolamine-phosphate cytidylyltransferase (EC 2.7.7.14), encoded by 1423815_._3_._peg_._36.
- Pyruvate + Ciliatine <=> L-Alanine + Phosphonoacetaldehyde in the cytosol. (2-Aminoethyl)phosphonate:pyruvate aminotransferase (EC 2.6.1.37), encoded by 1423815_._3_._peg_._544.
- H2O + Phosphonoacetaldehyde => Phosphate + H+ + Acetaldehyde in the cytosol. 2-Phosphonoacetaldehyde phosphonohydrolase (EC 3.11.1.1), encoded by 1423815_._3_._peg_._543.